AGORA2 Escherichia coli KTE215: Cholesterol metabolism
Organism: Escherichia coli KTE215
5 reactions and 5 genes.

1. Dimethylallyltranstransferase, EC 2.5.1.1
   Dimethylallyl diphosphate + Isopentenyl diphosphate → Geranyl diphosphate + Diphosphate  (cytosol)
   Genes: unknown genes and (WP_001047347.1 or A175_RS05930) and A175_RS20300

2. Geranyltranstransferase, EC 2.5.1.10
   Geranyl diphosphate + Isopentenyl diphosphate → Farnesyl diphosphate + Diphosphate  (cytosol)
   Genes: (A175_RS20300 and unknown genes and (A175_RS05930 or WP_001047347.1)) or A175_RS20300

3. Farnesyltranstransferase, EC 2.5.1.29
   Farnesyl diphosphate + Isopentenyl diphosphate → 2-trans,6-trans,10-trans-geranylgeranyl diphosphate(3-) + Diphosphate  (cytosol)
   Genes: A175_RS05930 or WP_001047347.1

4. Farnesyltranstransferase (Trans, Trans, Cis-Geranylgeranyl Diphosphate-Generating), EC 2.5.1.-
   Farnesyl diphosphate + Isopentenyl diphosphate → Diphosphate + trans,trans,cis-Geranylgeranyl diphosphate  (cytosol)
   Genes: A175_RS21360

5. Squalene epoxidase (nad[c])
   proton + Nicotinamide adenine dinucleotide - reduced + O2 + squalene → (S)-2,3-epoxysqualene + Water + Nicotinamide adenine dinucleotide  (cytosol)
   Genes: WP_001298417.1

Genes: WP_001047347.1, A175_RS05930, A175_RS20300, A175_RS21360, WP_001298417.1